Peptide metabolism in Sarcina nov ERR1204026
Subsystem of AGORA2 Sarcina nov ERR1204026, a genome-scale metabolic model of Sarcina nov ERR1204026, version 2.01. It holds 18 reactions and 7 genes.

1. Hydrolysis of L-alanyl-L-aspartate, EC 3.4.11.23
   L-alanyl-L-aspartate + H2O <=> L-alanine + L-aspartate  (cytosol)
   Genes: (ERR1204026.contigs.RAST.CDS.966 or ERR1204026.contigs.RAST.CDS.1364) or ERR1204026.contigs.RAST.CDS.789 or ERR1204026.contigs.RAST.CDS.793 or (ERR1204026.contigs.RAST.CDS.1574 or ERR1204026.contigs.RAST.CDS.449) or ERR1204026.contigs.RAST.CDS.939

2. Hydrolysis of L-alanyl-L-glutamine, EC 3.4.11.23
   L-alanyl-L-glutamine + H2O <=> L-alanine + L-glutamine  (cytosol)
   Genes: (ERR1204026.contigs.RAST.CDS.966 or ERR1204026.contigs.RAST.CDS.1364) or ERR1204026.contigs.RAST.CDS.789 or ERR1204026.contigs.RAST.CDS.793 or (ERR1204026.contigs.RAST.CDS.449 or ERR1204026.contigs.RAST.CDS.1574) or ERR1204026.contigs.RAST.CDS.939

3. Hydrolysis of L-alanyl-L-glutamate, EC 3.4.11.23
   L-alanyl-L-glutamate + H2O <=> L-alanine + L-glutamate  (cytosol)
   Genes: (ERR1204026.contigs.RAST.CDS.966 or ERR1204026.contigs.RAST.CDS.1364) or ERR1204026.contigs.RAST.CDS.789 or ERR1204026.contigs.RAST.CDS.793 or (ERR1204026.contigs.RAST.CDS.1574 or ERR1204026.contigs.RAST.CDS.449) or ERR1204026.contigs.RAST.CDS.939

4. Hydrolysis of L-alanylglycine, EC 3.4.11.23
   L-alanylglycine + H2O <=> L-alanine + Glycine  (cytosol)
   Genes: (ERR1204026.contigs.RAST.CDS.966 or ERR1204026.contigs.RAST.CDS.1364) or ERR1204026.contigs.RAST.CDS.789 or ERR1204026.contigs.RAST.CDS.793 or (ERR1204026.contigs.RAST.CDS.449 or ERR1204026.contigs.RAST.CDS.1574) or ERR1204026.contigs.RAST.CDS.939

5. Hydrolysis of L-alanyl-L-histidine, EC 3.4.11.23
   L-alanyl-L-histidine + H2O <=> L-alanine + L-histidine  (cytosol)
   Genes: (ERR1204026.contigs.RAST.CDS.1364 or ERR1204026.contigs.RAST.CDS.966) or ERR1204026.contigs.RAST.CDS.789 or ERR1204026.contigs.RAST.CDS.793 or (ERR1204026.contigs.RAST.CDS.1574 or ERR1204026.contigs.RAST.CDS.449) or ERR1204026.contigs.RAST.CDS.939

6. Hydrolysis of L-alanyl-L-leucine, EC 3.4.11.23
   L-alanyl-L-leucine + H2O <=> L-alanine + L-leucine  (cytosol)
   Genes: (ERR1204026.contigs.RAST.CDS.966 or ERR1204026.contigs.RAST.CDS.1364) or ERR1204026.contigs.RAST.CDS.789 or ERR1204026.contigs.RAST.CDS.793 or (ERR1204026.contigs.RAST.CDS.1574 or ERR1204026.contigs.RAST.CDS.449) or ERR1204026.contigs.RAST.CDS.939

7. Hydrolysis of L-alanyl-L-threonine, EC 3.4.11.23
   L-alanyl-L-threonine + H2O <=> L-alanine + L-threonine  (cytosol)
   Genes: (ERR1204026.contigs.RAST.CDS.1364 or ERR1204026.contigs.RAST.CDS.966) or ERR1204026.contigs.RAST.CDS.789 or ERR1204026.contigs.RAST.CDS.793 or (ERR1204026.contigs.RAST.CDS.1574 or ERR1204026.contigs.RAST.CDS.449) or ERR1204026.contigs.RAST.CDS.939

8. Hydrolysis of L-methionyl-L-alanine, EC 3.4.11.23
   H2O + L-methionyl-L-alanine <=> L-alanine + L-methionine  (cytosol)
   Genes: (ERR1204026.contigs.RAST.CDS.966 or ERR1204026.contigs.RAST.CDS.1364) or ERR1204026.contigs.RAST.CDS.789 or ERR1204026.contigs.RAST.CDS.793 or (ERR1204026.contigs.RAST.CDS.1574 or ERR1204026.contigs.RAST.CDS.449) or ERR1204026.contigs.RAST.CDS.939

9. Hydrolysis of Glycyl-L-methionine, EC 3.4.11.23
   Glycyl-L-methionine + H2O <=> Glycine + L-methionine  (cytosol)
   Genes: (ERR1204026.contigs.RAST.CDS.1364 or ERR1204026.contigs.RAST.CDS.966) or ERR1204026.contigs.RAST.CDS.789 or ERR1204026.contigs.RAST.CDS.793 or (ERR1204026.contigs.RAST.CDS.1574 or ERR1204026.contigs.RAST.CDS.449) or ERR1204026.contigs.RAST.CDS.939

10. Hydrolysis of Glycyl-L-asparagine, EC 3.4.11.23
   Glycyl-L-asparagine + H2O <=> L-asparagine + Glycine  (cytosol)
   Genes: (ERR1204026.contigs.RAST.CDS.1364 or ERR1204026.contigs.RAST.CDS.966) or ERR1204026.contigs.RAST.CDS.789 or ERR1204026.contigs.RAST.CDS.793 or (ERR1204026.contigs.RAST.CDS.449 or ERR1204026.contigs.RAST.CDS.1574) or ERR1204026.contigs.RAST.CDS.939

11. Hydrolysis of Glycyl-L-aspartate, EC 3.4.11.23
   Glycyl-L-aspartate + H2O <=> L-aspartate + Glycine  (cytosol)
   Genes: (ERR1204026.contigs.RAST.CDS.1364 or ERR1204026.contigs.RAST.CDS.966) or ERR1204026.contigs.RAST.CDS.789 or ERR1204026.contigs.RAST.CDS.793 or (ERR1204026.contigs.RAST.CDS.449 or ERR1204026.contigs.RAST.CDS.1574) or ERR1204026.contigs.RAST.CDS.939

12. Hydrolysis of Glycyl-L-glutamine, EC 3.4.11.23
   Glycyl-L-glutamine + H2O <=> L-glutamine + Glycine  (cytosol)
   Genes: (ERR1204026.contigs.RAST.CDS.1364 or ERR1204026.contigs.RAST.CDS.966) or ERR1204026.contigs.RAST.CDS.789 or ERR1204026.contigs.RAST.CDS.793 or (ERR1204026.contigs.RAST.CDS.449 or ERR1204026.contigs.RAST.CDS.1574) or ERR1204026.contigs.RAST.CDS.939

13. Hydrolysis of Glycyl-L-glutamate, EC 3.4.11.23
   Glycyl-L-glutamate + H2O <=> L-glutamate + Glycine  (cytosol)
   Genes: (ERR1204026.contigs.RAST.CDS.1364 or ERR1204026.contigs.RAST.CDS.966) or ERR1204026.contigs.RAST.CDS.789 or ERR1204026.contigs.RAST.CDS.793 or (ERR1204026.contigs.RAST.CDS.1574 or ERR1204026.contigs.RAST.CDS.449) or ERR1204026.contigs.RAST.CDS.939

14. Hydrolysis of Glycylleucine, EC 3.4.11.2
   Glycylleucine + H2O <=> Glycine + L-leucine  (cytosol)
   Genes: (ERR1204026.contigs.RAST.CDS.1364 or ERR1204026.contigs.RAST.CDS.966) or ERR1204026.contigs.RAST.CDS.789 or ERR1204026.contigs.RAST.CDS.793 or (ERR1204026.contigs.RAST.CDS.449 or ERR1204026.contigs.RAST.CDS.1574) or ERR1204026.contigs.RAST.CDS.939

15. Hydrolysis of Glycylphenylalanine, EC 3.4.11.2
   Glycylphenylalanine + H2O <=> Glycine + L-phenylalanine  (cytosol)
   Genes: (ERR1204026.contigs.RAST.CDS.966 or ERR1204026.contigs.RAST.CDS.1364) or ERR1204026.contigs.RAST.CDS.789 or ERR1204026.contigs.RAST.CDS.793 or (ERR1204026.contigs.RAST.CDS.449 or ERR1204026.contigs.RAST.CDS.1574) or ERR1204026.contigs.RAST.CDS.939

16. Hydrolysis of Prolylglycine, EC 3.4.13.18
   Glycylproline + H2O <=> Glycine + L-proline  (cytosol)
   Genes: (ERR1204026.contigs.RAST.CDS.1364 or ERR1204026.contigs.RAST.CDS.966) or ERR1204026.contigs.RAST.CDS.789 or ERR1204026.contigs.RAST.CDS.793 or (ERR1204026.contigs.RAST.CDS.449 or ERR1204026.contigs.RAST.CDS.1574) or ERR1204026.contigs.RAST.CDS.939

17. Hydrolysis of Glycyl-L-tyrosine, EC 3.4.11.23
   Glycyl-L-tyrosine + H2O <=> Glycine + L-tyrosine  (cytosol)
   Genes: (ERR1204026.contigs.RAST.CDS.1364 or ERR1204026.contigs.RAST.CDS.966) or ERR1204026.contigs.RAST.CDS.789 or ERR1204026.contigs.RAST.CDS.793 or (ERR1204026.contigs.RAST.CDS.1574 or ERR1204026.contigs.RAST.CDS.449) or ERR1204026.contigs.RAST.CDS.939

18. Gly-Cys aminopeptidase
   Gly-Cys + H2O => L-cysteine + Glycine  (cytosol)
   Genes: (ERR1204026.contigs.RAST.CDS.966 or ERR1204026.contigs.RAST.CDS.1364) or ERR1204026.contigs.RAST.CDS.789 or ERR1204026.contigs.RAST.CDS.793 or (ERR1204026.contigs.RAST.CDS.449 or ERR1204026.contigs.RAST.CDS.1574) or ERR1204026.contigs.RAST.CDS.939